One subsystem of Draft network merged draft, a genome-scale metabolic model of Ralstonia pseudosolanacearum GMI1000: 3 reactions.
The model file names no subsystems; reactions are grouped by the subsystem or pathway that their identifiers have in BiGG, VMH, KEGG or MetaCyc, so a group may be only a fragment of its pathway.

1. THRAr
   L-Threonine ⇌ Glycine + Acetaldehyde  (cytosol)

2. PGCDr
   NAD+ + 3-Phospho-D-glycerate ⇌ H+ + NADH + 3-Phosphohydroxypyruvate  (cytosol)

3. GLYD
   H+ + NADH + Hydroxypyruvate ⇌ NAD+ + glyc_R  (cytosol)

Subsystem: Glycine, serine, alanine, and threonine metabolism